One subsystem of The Consensus Genome-Scale Metabolic Model of Yeast (hongzhonglu/digital_cell_course), a genome-scale metabolic model of Saccharomyces cerevisiae S288C: 6 reactions and 4 genes.

1. acetyl-CoA C-acetyltransferase, EC 2.3.1.9
   2 acetyl-CoA <=> acetoacetyl-CoA + CoA  (cytoplasm)
   Genes: ERG10
   KEGG R00238; MetaNetX MNXR95194

2. acetyl-CoA C-acetyltransferase, EC 2.3.1.9
   2 acetyl-CoA <=> acetoacetyl-CoA + CoA  (mitochondrion)
   Genes: ERG10
   KEGG R00238; MetaNetX MNXR95194

3. acyl-CoA oxidase (octadecanoyl-CoA), EC 1.3.3.6
   oxygen + stearoyl-CoA => hydrogen peroxide + trans-octadec-2-enoyl-CoA  (peroxisome)
   Genes: POX1
   MetaNetX MNXR95368

4. 2-enoyl-CoA hydratase (3-hydroxyoctadecanoyl-CoA), EC 1.1.1.n12, 4.2.1.119
   H2O + trans-octadec-2-enoyl-CoA => 3-hydroxyoctadecanoyl-CoA  (peroxisome)
   Genes: FOX2
   Evidence: PMID 12697341
   KEGG R07760; MetaNetX MNXR103466

5. 3-hydroxyacyl-CoA dehydrogenase (3-oxooctadecanoyl-CoA), EC 1.1.1.n12, 4.2.1.119
   3-hydroxyoctadecanoyl-CoA + NAD => 3-oxooctadecanoyl-CoA + H+ + NADH  (peroxisome)
   Genes: FOX2
   Evidence: PMID 12697341
   MetaNetX MNXR126787

6. acetyl-CoA C-acyltransferase (palmitoyl-CoA), EC 2.3.1.16
   3-oxooctadecanoyl-CoA + CoA => acetyl-CoA + palmitoyl-CoA  (peroxisome)
   Genes: POT1
   MetaNetX MNXR95204

Genes: POT1, ERG10, POX1, FOX2

Subsystem: Fatty acid degradation